One subsystem of rBioNetDB (TheMEMOLab/SalmonMicrobialGenomeAtlas_SMGA), a genome-scale metabolic model of an organism or community that the file does not name: 60 reactions.
The model file names no subsystems; reactions are grouped by the subsystem or pathway that their identifiers have in BiGG, VMH, KEGG or MetaCyc, so a group may be only a fragment of its pathway.

reaction | equation | compartment | EC | gene rule | PMID
AMAMT | 2-Oxoglutarate + Beta-Alanine ⇌ L-Glutamate + Malonate semialdehyde | cytosol | - | - | -
Alpha-amylase, extracellular (strch1 -> strch2) | 8 H2O + Starch, structure 1 (1,6-{7[1,4-Glc], 4[1,4-Glc]}) → 8 D-Glucose + Starch, structure 2 (1,6-{2[1,4-Glc], [1,4-Glc]}) | extracellular space | - | - | -
Alpha-Amylase | H2O + Maltotetraose ⇌ D-Glucose + Maltotriose C18H32O16 | extracellular space | - | - | -
Alpha-Amylase | H2O + Maltopentaose ⇌ D-Glucose + Maltotetraose | extracellular space | 3.2.1.20, 3.2.1.74 | - | -
Alpha-Amylase | H2O + Maltohexaose ⇌ D-Glucose + Maltopentaose | extracellular space | 3.2.1.20 | - | -
Alpha-Amylase | H2O + Maltoheptaose ⇌ D-Glucose + Maltohexaose | extracellular space | 3.2.1.20 | - | -
Alpha-Amylase | H2O + Maltodecaose ⇌ D-Glucose + Maltononaose | extracellular space | - | - | -
Maltodextrin glucosidase (maltotriose), extracellular | H2O + Maltotriose C18H32O16 → D-Glucose + Maltose C12H22O11 | extracellular space | 3.2.1.20 | - | -
Alpha-glucosidase, extracellular | H2O + Maltose C12H22O11 → 2 D-Glucose | extracellular space | 3.2.1.20 | - | -
Oligo-1,6-glucosidase (strch2 ->strch3), extracellular | H2O + Starch, structure 2 (1,6-{2[1,4-Glc], [1,4-Glc]}) → D-Glucose + Maltose C12H22O11 | extracellular space | - | - | -
Alpha-amylase, extracellular (glygn2 -> glygn4) | 8 H2O + Glycogen, structure 2 (glycogenin-1,6-{7[1,4-Glc], 4[1,4-Glc]}) → 8 D-Glucose + Glycogen, structure 4 (glycogenin-1,6-{2[1,4-Glc], [1,4-Glc]}) | extracellular space | - | - | -
Oligo-1,6-glucosidase (glygn4 -> glygn5), extracellular | H2O + Glycogen, structure 4 (glycogenin-1,6-{2[1,4-Glc], [1,4-Glc]}) → D-Glucose + Glycogen, structure 5 (glycogenin-2[1,4-Glc]) | extracellular space | - | - | -
Glucoamylase, extracellular (glygn5 -> malt) | H2O + Glycogen, structure 5 (glycogenin-2[1,4-Glc]) → Maltose C12H22O11 + Tyr-194 of apo-glycogenin protein (primer for glycogen synthesis) | extracellular space | - | - | -
AMYLOPECTe | 299 H2O + amylopect900 → 300 Maltotriose C18H32O16 | extracellular space | - | - | -
BDGCNGH | H2O + chepts ⇌ chexs + D-Glucose | cytosol | - | - | -
14BDGGH | H2O + chexs ⇌ D-Glucose + cpnts | cytosol | - | - | -
14BGGH | H2O + cpnts ⇌ D-Glucose + ctet | cytosol | - | - | -
BDGGH | H2O + ctet ⇌ D-Glucose + celtr | cytosol | - | - | -
CTGH | H2O + celtr ⇌ D-Glucose + Cellobiose | cytosol | - | - | -
Beta-glucosidase | H2O + Cellobiose → 2 D-Glucose | cytosol | 3.2.1.21, 3.2.1.74 | - | -
DXTNAGH | 5 H2O + Starch, structure 1 (1,6-{7[1,4-Glc], 4[1,4-Glc]}) ⇌ 5 D-Glucose + 1,4-alpha-D-glucan | cytosol | - | - | -
G1PPT | H+ + 2 D-Glucose 1-phosphate ⇌ D-Glucose + D-Glucose 1,6-Bisphosphate | cytosol | - | - | -
G16BPS | 3-Phospho-D-glyceroyl phosphate + D-Glucose 1-phosphate ⇌ 3-Phospho-D-glycerate + D-Glucose 1,6-Bisphosphate | cytosol | - | - | -
MADGBG | H2O + Alpha Methyl D glucoside C7H14O6 ⇌ D-Glucose + Methanol | cytosol | - | - | -
MBDGBG | H2O + Beta Methylglucoside C7H14O6 ⇌ D-Glucose + Methanol | cytosol | - | - | -
MLTP4 | Phosphate + Maltose C12H22O11 ⇌ D-Glucose + Beta D Glucose 1 phosphate C6H11O9P | cytosol | - | - | -
TREGLUDR2 | Phosphate + Trehalose ⇌ D-Glucose + Beta D Glucose 1 phosphate C6H11O9P | cytosol | - | - | -
S1FBFRCTSLT | 2 Sucrose C12H22O11 ⇌ D-Glucose + 1fbfrctsylsucr | cytosol | - | - | -
BGLAr | H2O + Cellobiose ⇌ 2 glc_bD | cytosol | - | - | -
Beta-glucoside kinase | H2O + ATP C10H12N5O13P3 + Cellobiose → H+ + ADP C10H12N5O10P2 + D-Glucose + D-Glucose 6-phosphate | cytosol | - | - | -
Beta-fructofuranosidase | H2O + Alpha,alpha'-Trehalose 6-phosphate ⇌ D-Glucose 6-phosphate + D-Fructose | cytosol | - | - | -
Alpha-Amylase | H2O + Maltotetraose ⇌ Maltotriose C18H32O16 + D-Fructose | cytosol | - | - | -
RE0926 | H2O + Maltopentaose ⇌ Maltotetraose + D-Fructose | cytosol | - | - | -
RE0935 | H2O + Maltohexaose ⇌ Maltopentaose + D-Fructose | cytosol | - | - | -
RE0944 | H2O + Maltoheptaose ⇌ Maltohexaose + D-Fructose | cytosol | - | - | -
Alpha-Amylase | H2O + Maltodecaose ⇌ D-Fructose + Maltononaose | cytosol | - | - | -
MLTP5 | Phosphate + Maltotetraose → D-Glucose 1-phosphate + Maltotriose C18H32O16 | cytosol | - | - | -
G16BPSi | 3-Phospho-D-glyceroyl phosphate + D-Glucose 1-phosphate → 3-Phospho-D-glycerate + D-Glucose 1,6-Bisphosphate | cytosol | - | - | -
G1PCT | H+ + CTP C9H12N3O14P3 + D-Glucose 1-phosphate ⇌ Diphosphate + CDP-glucose | cytosol | - | - | -
G1PPTi | H+ + 2 D-Glucose 1-phosphate → D-Glucose + D-Glucose 1,6-Bisphosphate | cytosol | - | - | -
Glycogen phosphorylase  4 units | H+ + Phosphate + Glycogen C6H10O5 ⇌ D-Glucose 1-phosphate + glycogenb | cytosol | - | - | -
TRE6PPGT | Phosphate + Alpha,alpha'-Trehalose 6-phosphate ⇌ D-Glucose 6-phosphate + D-Glucose 1-phosphate | cytosol | - | - | -
CELLBK | ATP C10H12N5O13P3 + Cellobiose → H+ + ADP C10H12N5O10P2 + 6-Phospho-beta-D-glucosyl-(1,4)-D-glucose | cytosol | - | - | -
CLBSE | Cellobiose ⇌ gdman | cytosol | - | - | -
DEXTRINASE | 5 H2O + Dextrin C12H20O10 → 6 D-Glucose | cytosol | - | - | -
G1PGTi | 2 Phosphate + Maltose C12H22O11 → H2O + 2 D-Glucose 1-phosphate | cytosol | - | - | -
Glucosylglycerol-phosphate synthase | ADPglucose C16H23N5O15P2 + Glycerol 3-phosphate → H+ + ADP C10H12N5O10P2 + 2-(beta-D-Glucosyl)-sn-glycerol 3-phosphate | cytosol | 2.4.1.213 | - | -
ISOMALT | H2O + Isomaltose C12H22O11 → 2 D-Glucose | cytosol | - | - | -
Alpha glucosidase | H2O + Maltose C12H22O11 → 2 D-Glucose | cytosol | 3.2.1.20 | - | -
MALT6PH | H2O + Maltose 6'-phosphate → D-Glucose + D-Glucose 6-phosphate | cytosol | - | - | -
UDPglucose pyrophosphohydrolase Pyrimidine metabolism / Starch and sucrose metabolism EC:3.6.1.45 | H2O + UDPglucose → 2 H+ + D-Glucose 1-phosphate + UMP C9H11N2O9P | extracellular space | 3.6.1.45, 3.6.1.8, 3.6.1.9 | - | -
Alpha,alpha-trehalase | H2O + Trehalose → 2 D-Glucose | extracellular space | 3.2.1.28 | - | -
UDPGGT | D-Fructose 6-phosphate + UDPglucose ⇌ H+ + UDP C9H11N2O12P2 + Sucrose 6-phosphate | cytosol | - | - | -
UDP-glucose glucophosphohydrolase | H2O + UDPglucose → 2 H+ + UMP C9H11N2O9P + D-Glucose 1-phosphate | cytosol | 3.6.1.45, 3.6.1.8, 3.6.1.9 | - | -
Glycogenin self-glucosylation | 8 UDPglucose + Tyr-194 of apo-glycogenin protein (primer for glycogen synthesis) → 8 H+ + 8 UDP C9H11N2O12P2 + Primed glycogenin (glycogenin-8[1,4-Glc]) | cytosol | - | - | -
Glycogen synthase (ggn -> glygn1) | 3 UDPglucose + Primed glycogenin (glycogenin-8[1,4-Glc]) → 3 H+ + 3 UDP C9H11N2O12P2 + Glycogen, structure 1 (glycogenin-11[1,4-Glc]) | cytosol | - | - | -
1,4-alpha-glucan branching enzyme (glygn1 -> glygn2) | Glycogen, structure 1 (glycogenin-11[1,4-Glc]) → Glycogen, structure 2 (glycogenin-1,6-{7[1,4-Glc], 4[1,4-Glc]}) | cytosol | - | - | -
Glycogen phosphorylase (glygn2 -> dxtrn) | 3 Phosphate + Glycogen, structure 2 (glycogenin-1,6-{7[1,4-Glc], 4[1,4-Glc]}) → 3 D-Glucose 1-phosphate + Phosphorylase-limit dextrin (glycogenin-1,6{4[1,4-Glc], 4[1,4-Glc]}) | cytosol | - | - | -
Glycogen debranching enzyme | H2O + Phosphorylase-limit dextrin (glycogenin-1,6{4[1,4-Glc], 4[1,4-Glc]}) → D-Glucose + Glycogen, structure 3 (glycogenin-7[1,4-Glc]) | cytosol | - | - | -
Glycogen phosphorylase (amyls -> glc-D) | 7 H2O + Glycogen, structure 3 (glycogenin-7[1,4-Glc]) → 7 D-Glucose + Tyr-194 of apo-glycogenin protein (primer for glycogen synthesis) | cytosol | - | - | -

Subsystem: Starch and sucrose metabolism